One subsystem of Lactobacillus curvatus strain RI-124 (Tjmoutinho/Lactobacillus), a genome-scale metabolic model of Latilactobacillus curvatus: 5 reactions and 3 genes.
The model file names no subsystems; reactions are grouped by the subsystem or pathway that their identifiers have in BiGG, VMH, KEGG or MetaCyc, so a group may be only a fragment of its pathway.

- Ornithine + H+ → CO2 + Putrescine in the cytosol. L-ornithine carboxy-lyase (putrescine-forming) (EC 4.1.1.17), encoded by 28038__SBML_DOTSBML_DOT__peg.1478.
- L-Glutamate5-semialdehyde → H2O + H+ + 1-Pyrroline-5-carboxylate in the cytosol. L-glutamate 5-semialdehyde dehydratase (spontaneous), no gene assigned.
- NADP + L-Proline ⇌ NADPH + 2 H+ + 1-Pyrroline-5-carboxylate in the cytosol. L-Proline:NADP+ 5-oxidoreductase (EC 1.5.1.2), encoded by 28038__SBML_DOTSBML_DOT__peg.964.
- NAD + L-Proline ⇌ NADH + 2 H+ + 1-Pyrroline-5-carboxylate in the cytosol. L-Proline:NAD+ 5-oxidoreductase (EC 1.5.1.2), encoded by 28038__SBML_DOTSBML_DOT__peg.964.
- H2O + 4-Guanidinobutanoate ⇌ Urea + GABA in the cytosol. 4-Guanidinobutanoate amidinohydrolase (EC 3.5.3.7), encoded by 28038__SBML_DOTSBML_DOT__peg.866.

Genes: 28038__SBML_DOTSBML_DOT__peg.1478, 28038__SBML_DOTSBML_DOT__peg.866, 28038__SBML_DOTSBML_DOT__peg.964

Subsystem: Arginine and proline metabolism